Prostaglandin biosynthesis in Homo sapiens
Subsystem of blankName (saracardoso/Metabolic_Models), a genome-scale metabolic model of Homo sapiens. It holds 61 reactions and 39 genes.

reaction | equation | compartment | EC | gene rule | PMID
MAR01305 | arachidonate + 2 O2 → prostaglandin G2 | endoplasmic reticulum | 1.14.99.1 | PTGS2 or PTGS1 | 4521806, 4776443 Closed in the default model.
MAR01307 | 2 H+ + prostaglandin G2 → H2O + prostaglandin H2 | endoplasmic reticulum | 1.14.99.1 | PTGS2 or PTGS1 | 4514999
MAR01308 | prostaglandin H2 → prostaglandin I2 | endoplasmic reticulum | 5.3.99.4 | PTGIS | 15115769 Closed in the default model.
MAR01313 | prostaglandin H2 → thromboxane A2 | endoplasmic reticulum | 5.3.99.5 | TBXAS1 | 7925341, 11465543
MAR01315 | H2O + thromboxane A2 → thromboxane B2 | endoplasmic reticulum | - | - | - Closed in the default model.
MAR01310 | 6-oxo-prostaglandin F1alpha → H2O + prostaglandin I2 | endoplasmic reticulum | - | - | 10534257 Closed in the default model.
MAR01317: NAD Dependent 11-Hydroxythromboxane B2 Dehydrogenase | 11-dehydro-thromboxane B2 + H+ + NADH ⇌ NAD+ + thromboxane B2 | cytosol | - | - | -
MAR01319 | 6-oxo-prostaglandin E1 + H+ + NADH ⇌ 6-oxo-prostaglandin F1alpha + NAD+ | cytosol | - | - | -
MAR01318 | 6-oxo-prostaglandin F1alpha → H2O + prostaglandin I2 | cytosol | - | - | - Closed in the default model.
MAR01320 | 6-oxo-prostaglandin F1alpha + 2 H+ + 2 NADH ⇌ H2O + 2 NAD+ + prostaglandin F1alpha | cytosol | - | - | -
MAR01321 | H2O + prostaglandin A2 → prostaglandin E2 | cytosol | 4.2.1.- | RPP14 or SCARF2 | 10200320, 234423 Closed in the default model.
MAR01324 | H2O + prostaglandin B2 ⇌ prostaglandin E2 | cytosol | - | - | 11447235
MAR01341 | H2O + prostaglandin-PGE2-glyceryl ester ⇌ glycerol + H+ + prostaglandin E2 | cytosol | 3.1.-.- | - | 11447235
MAR01342 | H2O + prostaglandin-PGE2-1-glyceryl ester ⇌ glycerol + H+ + prostaglandin E2 | cytosol | 3.1.-.- | - | 11447235
MAR01343 | H2O + prostaglandin-PGE2-3-glyceryl ester ⇌ glycerol + H+ + prostaglandin E2 | cytosol | 3.1.-.- | - | 11447235
MAR01322 | prostaglandin A2 → prostaglandin C2 | cytosol | 5.3.-.- | - | 234423 Closed in the default model.
MAR01323 | prostaglandin B2 → prostaglandin C2 | cytosol | 5.3.3.9 | - | 234423 Closed in the default model.
MAR01328 | 15-keto-prostaglandin F2alpha + H+ + NADH ⇌ NAD+ + prostaglandin F2alpha | cytosol | - | - | -
MAR01325 | NAD+ + prostaglandin F2alpha → H+ + NADH + prostaglandin H2 | cytosol | 1.1.1.188 | AKR1C3 | - Closed in the default model.
MAR01312 | prostaglandin H2 → prostaglandin E2 | cytosol | 5.3.99.3 | PTGES3 or PTGES2 or PTGES | 10922363
MAR01330 | prostaglandin H2 → prostaglandin D2 | cytosol | 5.3.99.2 | PTGDS or HPGDS | - Closed in the default model.
MAR01329 | H+ + NADPH + prostaglandin D2 → NADP+ + prostaglandin F2alpha | cytosol | 1.1.1.188 | AKR1C3 | - Closed in the default model.
MAR01326 | NADP+ + prostaglandin F2alpha → H+ + NADPH + prostaglandin H2 | cytosol | 1.1.1.188 | AKR1C3 | 12543809, 7948008 Closed in the default model.
MAR01339 | 12(S)-HHT + H+ + malonic-dialdehyde ⇌ prostaglandin H2 | cytosol | 5.3.99.5 | TBXAS1 | 6812567, 6440597, 11097184, 6440597
MAR01327 | NADP+ + prostaglandin F2alpha → H+ + NADPH + prostaglandin E2 | cytosol | 1.1.1.184, 1.1.1.189 | DHRS4 or CBR1 or CBR3 or AKR1C3 | - Closed in the default model.
MAR01336 | 15-dehydro-prostaglandin D2 + H+ + NADPH ⇌ NADP+ + prostaglandin D2 | cytosol | - | - | -
MAR01338 | 15-deoxy-delta-12,14-PGD2 + H2O ⇌ prostaglandin D2 | cytosol | - | - | -
MAR01383 | 9-deoxy-delta12-PGD2 + H2O ⇌ 2 H+ + prostaglandin D2 | cytosol | - | - | 9755286
MAR01333 | H2O + prostaglandin J2 ⇌ prostaglandin D2 | endoplasmic reticulum | - | - | 9755286, 10200320, 10200320, 11786541, 8521498, 8521498, 11786541
MAR01334 | 15-deoxy-PGD2 + H2O → prostaglandin D2 | cytosol | - | - | 8521498, 11786541 Closed in the default model.
MAR01335 | delta-12-prostaglandin J2 + H2O → prostaglandin D2 | endoplasmic reticulum | - | - | 9755286 Closed in the default model.
MAR01337 | 13,14-dihydro-15-keto-PGD2 ⇌ 15-dehydro-prostaglandin D2 + 2 H+ | cytosol | - | - | -
MAR01344 | 15-oxo-prostaglandin E2-glyceryl ester + H+ + NADPH ⇌ NADP+ + prostaglandin-PGE2-glyceryl ester | cytosol | 1.1.1.141 | HPGD | -
MAR01345 | H2O + prostaglandin-PGB2-glyceryl ester ⇌ prostaglandin-PGE2-glyceryl ester | cytosol | - | - | 11447235
MAR01347 | 2-arachidonoylglycerol + H2O → arachidonate + glycerol + H+ | cytosol | 3.5.1.99 | FAAH | 12023533, 11585048 Closed in the default model.
MAR01346 | arachidonate + ethanolamine → anandamide + H2O | cytosol | 3.5.1.99 | FAAH | 11585048, 12023533, 12060782, 11585048
MAR01364 | arachidonate + O2- → 12-peroxy-(5Z,8Z,10E,14Z)-eicosatetraenoate + H+ | cytosol | - | - | 2123555
MAR01365 | 12-peroxy-(5Z,8Z,10E,14Z)-eicosatetraenoate + ascorbate + O2 → 11,15-cyclo-12,14-cycloperoxy-8-hydroperoxy-(5Z,9E)-eicosadienoate + monodehydroascorbate | cytosol | - | - | 2123555
MAR01366 | 11,15-cyclo-12,14-cycloperoxy-8-hydroperoxy-(5Z,9E)-eicosadienoate + 4 H+ ⇌ 11,15-cyclo-8,12,14-trihydroxy-(5Z,9E)-eicosadienoic acid + H2O | cytosol | - | - | 2123555
MAR01350 | 2-arachidonoylglycerol + O2 → 12-hydroperoxyeicosatetraenoate-glyceryl-ester | cytosol | 1.14.99.1 | PTGS2 or PTGS1 | 12244105
MAR01370 | GSH + prostaglandin A2 ⇌ S-(PGA2)-glutathione | cytosol | 2.5.1.18 | MGST1 or GSTO2 or GSTP1 or MGST2 or GSTT2 or GSTZ1 or GSTT2B or GSTM1 or GSTM5 or GSTM3 or MGST3 or PTGES or GSTO1 or HPGDS or GSTM4 or GSTA4 or GSTA3 or GSTA5 or GSTK1 or GSTM2 or GSTA1 or GSTA2 | 9755286
MAR01374 | 15-deoxy-delta-12,14-PGJ2 + H2O ⇌ delta-12-prostaglandin J2 | cytosol | - | - | -
MAR01373 | delta-12-prostaglandin J2 ⇌ prostaglandin J2 | cytosol | - | - | -
MAR01332 | H2O + prostaglandin J2 → prostaglandin D2 | cytosol | - | - | 9755286, 10200320, 10200320, 11786541, 8521498, 8521498, 11786541 Closed in the default model.
MAR01367 | GSH + prostaglandin J2 ⇌ S-(PGJ2)-glutathione | cytosol | 1.1.1.188, 2.5.1.18 | MGST1 or GSTO2 or GSTP1 or MGST2 or GSTT2 or GSTZ1 or GSTT2B or GSTM1 or GSTM5 or GSTM3 or MGST3 or PTGES or GSTO1 or HPGDS or GSTM4 or GSTA4 or GSTA3 or GSTA5 or AKR1C3 or GSTK1 or GSTM2 or GSTA1 or GSTA2 | 9755286, 9755286
MAR01379 | delta-12-prostaglandin J2 + GSH ⇌ S-(9-deoxy-delta9,12-PGD2)-glutathione | cytosol | 2.5.1.18 | MGST1 or GSTO2 or GSTP1 or MGST2 or GSTT2 or GSTZ1 or GSTT2B or GSTM1 or GSTM5 or GSTM3 or MGST3 or PTGES or GSTO1 or HPGDS or GSTM4 or GSTA4 or GSTA3 or GSTA5 or GSTK1 or GSTM2 or GSTA1 or GSTA2 | 9755286
MAR01382 | H+ + NADPH + S-(9-deoxy-delta9,12-PGD2)-glutathione ⇌ NADP+ + S-(11-OH-9-deoxy-delta9,12-PGD2)-glutathione | cytosol | 1.1.1.188 | AKR1C3 | 9755286
MAR01375 | 15-deoxy-prostaglandin J2 + H2O → prostaglandin J2 | cytosol | - | - | 10200320, 8521498, 11786541 Closed in the default model.
MAR01376 | 15-deoxy-prostaglandin J2 + H2O → delta-12-prostaglandin J2 | cytosol | - | - | 11786541, 8521498, 11786541, 8521498 Closed in the default model.
MAR01384 | 9-deoxy-delta12-PGD2 + GSH ⇌ S-(9-deoxy-delta12-PGD2)-glutathione | cytosol | 2.5.1.18 | MGST1 or GSTO2 or GSTP1 or MGST2 or GSTT2 or GSTZ1 or GSTT2B or GSTM1 or GSTM5 or GSTM3 or MGST3 or PTGES or GSTO1 or HPGDS or GSTM4 or GSTA4 or GSTA3 or GSTA5 or GSTK1 or GSTM2 or GSTA1 or GSTA2 | 9755286
MAR01387 | H+ + NADPH + S-(9-deoxy-delta12-PGD2)-glutathione ⇌ NADP+ + S-(11-hydroxy-9-deoxy-delta12-PGD2)-glutathione | cytosol | 1.1.1.188 | AKR1C3 | 9755286
MAR01388 | dihomo-gamma-linolenate + O2 → 15-HpETrE | cytosol | 1.13.11.33 | ALOX15 or ALOX15B | - Closed in the default model.
MAR01389 | 15(S)-HETrE + H2O → 15-HpETrE + 2 H+ | cytosol | - | - | 10617998, 1329675 Closed in the default model.
MAR01390 | dihomo-gamma-linolenate + 2 O2 → prostaglandin G1 | cytosol | 1.14.99.1 | PTGS2 or PTGS1 | 9115911, 9732298 Closed in the default model.
MAR01391 | dihomo-gamma-linolenate + 2 O2 → prostaglandin G1 | endoplasmic reticulum | 1.14.99.1 | PTGS2 or PTGS1 | 9115911, 9732298
MAR01393 | 2 H+ + prostaglandin G1 ⇌ H2O + prostaglandin H1 | endoplasmic reticulum | 1.14.99.1 | PTGS2 or PTGS1 | -
MAR01395 | H2O + prostaglandin A1 → prostaglandin E1 | cytosol | 4.2.1.- | RPP14 or SCARF2 | 234423 Closed in the default model.
MAR01394 | prostaglandin E1 → prostaglandin H1 | cytosol | 5.3.99.3 | PTGES3 or PTGES2 or PTGES | 9732298, 9115911 Closed in the default model.
MAR01398 | GSH + prostaglandin A1 ⇌ S-(PGA1)-glutathione | cytosol | 2.5.1.18 | MGST1 or GSTO2 or GSTP1 or MGST2 or GSTT2 or GSTZ1 or GSTT2B or GSTM1 or GSTM5 or GSTM3 or MGST3 or PTGES or GSTO1 or HPGDS or GSTM4 or GSTA4 or GSTA3 or GSTA5 or GSTK1 or GSTM2 or GSTA1 or GSTA2 | 9755286
MAR01401 | prostaglandin A1 → prostaglandin C1 | cytosol | 5.3.3.9 | - | 234423 Closed in the default model.
MAR01402 | prostaglandin B1 → prostaglandin C1 | cytosol | 5.3.3.9 | - | 234423 Closed in the default model.

Genes: PTGS2, PTGS1, PTGIS, PTGES3, PTGES2, PTGES, TBXAS1, RPP14, SCARF2, AKR1C3, DHRS4, CBR1, CBR3, PTGDS, HPGDS, HPGD, FAAH, MGST1, GSTO2, GSTP1, MGST2, GSTT2, GSTZ1, GSTT2B, GSTM1, GSTM5, GSTM3, MGST3, GSTO1, GSTM4, GSTA4, GSTA3, GSTA5, GSTK1, GSTM2, GSTA1, GSTA2, ALOX15, ALOX15B